Organism: Rattus norvegicus
Category: Metabolic

## Summary
A triglyceride (TG, triacylglycerol, TAG, or triacylglyceride) is an ester derived from glycerol and three fatty acids. Triglycerides are the main constituents of body fat in humans and other animals, as well as vegetable fat. They are also present in the blood to enable the bidirectional transference of adipose fat and blood glucose from the liver, and are a major component of human skin oils (Wikipedia). De novo biosynthesis of triglycerides is also known as the phosphatidic acid pathway, and it is mainly associated with the liver and adipose tissue. All membrane-localized enzymes are coloured dark green in the image. First, dihydroxyacetone phosphate (or glycerone phosphate) from glycolysis is used by the cytosolic enzyme glycerol-3-phosphate dehydrogenase [NAD(+)] to synthesize sn-glycerol 3-phosphate. Second, the mitochondrial outer membrane enzyme glycerol-3-phosphate acyltransferase esterifies an acyl-group to the sn-1 position of sn-glycerol 3-phosphate to form 1-acyl-sn-glycerol 3-phosphate (lysophosphatidic acid or LPA). The next three steps are localized to the endoplasmic reticulum membrane. The enzyme 1-acyl-sn-glycerol-3-phosphate acyltransferase converts LPA into phosphatidic acid (1,2-diacyl-sn-glycerol 3-phosphate) by esterifying an acyl-group to the sn-2 position of the glycerol backbone. Next, magnesium-dependent phosphatidate phosphatase catalyzes the conversion of phosphatidic acid into diacylglycerol. Last, the enzyme diacylglycerol O-acyltransferase synthesizes triacylglycerol from diacylglycerol and a fatty acyl-CoA.

## Reactions
1. NADH + Dihydroxyacetone phosphate + Hydrogen Ion => NAD + Glycerol 3-phosphate; catalyst: Glycerol-3-phosphate dehydrogenase [NAD(+)], cytoplasmic (Gpd1l)
2. Myristoleoyl-CoA + Glycerol 3-phosphate => Coenzyme A + LPA(14:1(9Z)/0:0); catalyst: Glycerol-3-phosphate acyltransferase 2, mitochondrial (Gpat2)
3. Transport: LPA(14:1(9Z)/0:0) [Mitochondrial Outer Membrane] => LPA(14:1(9Z)/0:0) [Endoplasmic Reticulum Membrane]
4. Docosanoyl-CoA + LPA(14:1(9Z)/0:0) => Coenzyme A + PA(14:1(9Z)/22:0); catalyst: 1-acylglycerol-3-phosphate O-acyltransferase 1
5. Water + PA(14:1(9Z)/22:0) => Phosphate + DG(14:1(9Z)/22:0/0:0); catalyst: Lipin 2
6. Clupanodonoyl-CoA + DG(14:1(9Z)/22:0/0:0) => Coenzyme A + TG(14:1(9Z)/22:0/22:5(7Z,10Z,13Z,16Z,19Z)); catalyst: Diacylglycerol O-acyltransferase (Dgat1)

## Linked pathways
Glycolysis via Dihydroxyacetone phosphate

## Proteins
Glycerol-3-phosphate dehydrogenase [NAD(+)] (Gpd1l, D3ZAP9); Glycerol-3-phosphate acyltransferase 2, mitochondrial (Gpat2, D3ZI76); 1-acylglycerol-3-phosphate O-acyltransferase 1; Lipin 2; Diacylglycerol O-acyltransferase 1 (Dgat1, Q9ERM3)

## Metabolites
Clupanodonoyl-CoA; Coenzyme A; DG(14:1(9Z)/22:0/0:0); Dihydroxyacetone phosphate; Docosanoyl-CoA; Glycerol 3-phosphate; Hydrogen Ion; LPA(14:1(9Z)/0:0); Myristoleoyl-CoA; NAD; NADH; PA(14:1(9Z)/22:0); Phosphate; TG(14:1(9Z)/22:0/22:5(7Z,10Z,13Z,16Z,19Z)); Water

Pathway: De Novo Triacylglycerol Biosynthesis TG(14:1(9Z)/22:0/22:5(7Z,10Z,13Z,16Z,19Z)) (SMP0088716, PW089735)